Model Exported from COBRA Toolbox (hongzhonglu/yeast_GEM_multi_omics_analysis): Transport [c, p]
Organism: Saccharomyces cerevisiae S288C
29 reactions and 3 genes.

1. ADP/ATP transporter
   ADP (s_0399) + ATP (s_0434) + H+ (s_0801) -> ADP (s_0394) + ATP (s_0439) + H+ (s_0794)  (cytoplasm)
   Genes: ANT1 [YPR128C]

2. AMP/ATP transporter
   AMP (s_0426) + ATP (s_0434) + H+ (s_0801) -> AMP (s_0423) + ATP (s_0439) + H+ (s_0794)  (cytoplasm)
   Genes: ANT1 [YPR128C]

3. 4-hydroxy-2-oxoglutarate transport
   4-hydroxy-2-oxoglutarate (s_0282) <-> 4-hydroxy-2-oxoglutarate (s_0284)  (cytoplasm)

4. acetylcarnitine transport
   O-acetylcarnitine (s_1237) -> O-acetylcarnitine (s_1235)  (cytoplasm)

5. AKG transporter, peroxisome
   2-oxoglutarate (s_0180) <-> 2-oxoglutarate (s_0184)  (cytoplasm)

6. aspartate-glutamate transporter
   L-aspartate (s_0973) + L-glutamate (s_0995) <-> L-aspartate (s_0976) + L-glutamate (s_0991)  (cytoplasm)

7. carnitine transport
   (R)-carnitine (s_0021) -> (R)-carnitine (s_0024)  (cytoplasm)

8. carnitine-acetylcarnitine carrier
   (R)-carnitine (s_0021) + O-acetylcarnitine (s_1237) -> (R)-carnitine (s_0024) + O-acetylcarnitine (s_1235)  (cytoplasm)

9. CO2 transport
   CO2 (s_0456) <-> CO2 (s_0462)  (cytoplasm)

10. coenzyme A transport
   CoA (s_0534) <-> CoA (s_0529)  (cytoplasm)

11. diphosphate transport
   diphosphate (s_0633) <-> diphosphate (s_0638)  (cytoplasm)

12. fatty acid transport
   octanoate (s_1248) <-> octanoate (s_1253)  (cytoplasm)

13. glyoxylate transport
   glyoxylate (s_0779) <-> glyoxylate (s_0781)  (cytoplasm)

14. H+ diffusion
   H+ (s_0794) <-> H+ (s_0801)  (cytoplasm)

15. L-erythro-4-hydroxyglutamate transport
   erythro-4-hydroxy-L-glutamic acid (s_0677) <-> erythro-4-hydroxy-L-glutamic acid (s_0679)  (cytoplasm)

16. NMN transport
   NMN (s_1224) <-> NMN (s_1228)  (cytoplasm)

17. O2 transport
   oxygen (s_1275) <-> oxygen (s_1279)  (cytoplasm)

18. oxidized thioredoxin transport
   TRX1 disulphide (s_1620) <-> TRX1 disulphide (s_1623)  (cytoplasm)

19. reduced thioredoxin transport
   TRX1 (s_1616) <-> TRX1 (s_1619)  (cytoplasm)

20. tyrosine transport
   L-tyrosine (s_1051) <-> L-tyrosine (s_1054)  (cytoplasm)

21. water diffusion
   H2O (s_0803) <-> H2O (s_0809)  (cytoplasm)

22. fatty acyl-CoA transport via ABC system (C26:0)
   ATP + H2O + hexacosanoyl-CoA -> ADP + H+ + hexacosanoyl-CoA + phosphate  (cytoplasm)
   Genes: PXA2 [YKL188C] and PXA1 [YPL147W]

23. butyrate (n-C4:0) transport, cytoplasm-peroxisome
   butyrate (s_2828) <-> butyrate (s_2882)  (cytoplasm)

24. hexanoate (n-C6:0) transport, cytoplasm-peroxisome
   hexanoate (s_2829) <-> hexanoate (s_2883)  (cytoplasm)

25. 3-(4-hydroxyphenyl)pyruvate transport
   3-(4-hydroxyphenyl)pyruvate (s_0204) + H+ (s_0794) <-> 3-(4-hydroxyphenyl)pyruvate (s_0206) + H+ (s_0801)  (cytoplasm)

26. propionate transport, cytosol
   propionate (s_4251) <-> propionate (s_4250)  (cytoplasm)
   Note: added for FA ester pathways (PR #190)

27. citrate/isocitrate antiport
   citrate (s_0522) + isocitrate (s_0942) <-> citrate (s_0525) + isocitrate (s_0940)  (cytoplasm)

28. citrate/malate antiport
   (S)-malate (s_0066) + citrate (s_0525) <-> (S)-malate (s_0069) + citrate (s_0522)  (cytoplasm)

29. malate/oxaloacetate shuttle
   (S)-malate (s_0069) + oxaloacetate (s_1271) <-> (S)-malate (s_0066) + oxaloacetate (s_1274)  (cytoplasm)